A KEGG organism pathway
Organism: Buchnera aphidicola LL01 (Acyrthosiphon pisum) (Prokaryotes > Bacteria > Enterobacteria > Buchnera)
The steps and any description are KEGG's general ones. This genome's genes are matched to them by orthology.

Reaction sequence 1
(1) Phosphoenolpyruvate + D-Erythrose 4-phosphate => 2-Dehydro-3-deoxy-D-arabino-heptonate 7-phosphate. Phosphoenolpyruvate + D-Erythrose 4-phosphate + H2O <=> 2-Dehydro-3-deoxy-D-arabino-heptonate 7-phosphate + Orthophosphate (R01826, EC 2.5.1.54). Catalysed by 3-deoxy-7-phosphoheptulonate synthase: CWO_00610.
(2) 2-Dehydro-3-deoxy-D-arabino-heptonate 7-phosphate => 3-Dehydroquinate. 2-Dehydro-3-deoxy-D-arabino-heptonate 7-phosphate <=> 3-Dehydroquinate + Orthophosphate (R03083, EC 4.2.3.4). Catalysed by 3-dehydroquinate synthase: aroB (CWO_02835).
(3) 3-Dehydroquinate <=> 3-Dehydroshikimate. 3-Dehydroquinate <=> 3-Dehydroshikimate + H2O (R03084, EC 4.2.1.10). Catalysed by 3-dehydroquinate dehydratase II: CWO_02110.
(4) 3-Dehydroshikimate <=> Shikimate. Shikimate + NADP+ <=> 3-Dehydroshikimate + NADPH + H+ (R02413, EC 1.1.1.25). Catalysed by shikimate dehydrogenase: aroE (CWO_02605).
(5) Shikimate => Shikimate 3-phosphate. ATP + Shikimate <=> ADP + Shikimate 3-phosphate (R02412, EC 2.7.1.71). Catalysed by shikimate kinase: aroK (CWO_02840).
(6) Shikimate 3-phosphate <=> 5-O-(1-Carboxyvinyl)-3-phosphoshikimate. Phosphoenolpyruvate + Shikimate 3-phosphate <=> Orthophosphate + 5-O-(1-Carboxyvinyl)-3-phosphoshikimate (R03460, EC 2.5.1.19). Catalysed by 3-phosphoshikimate 1-carboxyvinyltransferase: CWO_01625.
(7) 5-O-(1-Carboxyvinyl)-3-phosphoshikimate => Chorismate. 5-O-(1-Carboxyvinyl)-3-phosphoshikimate <=> Chorismate + Orthophosphate (R01714, EC 4.2.3.5). Catalysed by chorismate synthase: CWO_00465.

Further reactions
  Anthranilate <=> N-(5-Phospho-D-ribosyl)anthranilate. N-(5-Phospho-D-ribosyl)anthranilate + Diphosphate <=> Anthranilate + 5-Phospho-alpha-D-ribose 1-diphosphate (R01073, EC 2.4.2.18). Catalysed by anthranilate phosphoribosyltransferase: trpD (CWO_01465).
  N-(5-Phospho-D-ribosyl)anthranilate <=> 1-(2-Carboxyphenylamino)-1-deoxy-D-ribulose 5-phosphate (R03509, EC 5.3.1.24). Catalysed by indole-3-glycerol phosphate synthase / phosphoribosylanthranilate isomerase: CWO_01460.
  1-(2-Carboxyphenylamino)-1-deoxy-D-ribulose 5-phosphate <=> Indoleglycerol phosphate. 1-(2-Carboxyphenylamino)-1-deoxy-D-ribulose 5-phosphate <=> Indoleglycerol phosphate + CO2 + H2O (R03508, EC 4.1.1.48). Catalysed by indole-3-glycerol phosphate synthase / phosphoribosylanthranilate isomerase: CWO_01460.
  Indoleglycerol phosphate <=> L-Tryptophan. L-Serine + Indoleglycerol phosphate <=> L-Tryptophan + D-Glyceraldehyde 3-phosphate + H2O (R02722, EC 4.2.1.20). Catalysed by tryptophan synthase beta chain: CWO_01455.
  Chorismate <=> Prephenate (R01715, EC 5.4.99.5). Catalysed by chorismate mutase / prephenate dehydratase: CWO_02065.
  Prephenate => Phenylpyruvate. Prephenate <=> Phenylpyruvate + H2O + CO2 (R01373, EC 4.2.1.51). Catalysed by chorismate mutase / prephenate dehydratase: CWO_02065.
  Phenylpyruvate <=> L-Phenylalanine. L-Phenylalanine + 2-Oxoglutarate <=> Phenylpyruvate + L-Glutamate (R00694, EC 2.6.1.9). Catalysed by histidinol-phosphate aminotransferase: CWO_00490.
  3-(4-Hydroxyphenyl)pyruvate <=> L-Tyrosine. L-Tyrosine + 2-Oxoglutarate <=> 3-(4-Hydroxyphenyl)pyruvate + L-Glutamate (R00734, EC 2.6.1.9). Catalysed by histidinol-phosphate aminotransferase: CWO_00490.
  L-Arogenate => L-Phenylalanine. L-Arogenate <=> L-Phenylalanine + H2O + CO2 (R00691, EC 4.2.1.51). Catalysed by chorismate mutase / prephenate dehydratase: CWO_02065.
  Indoleglycerol phosphate <=> Indole. Indoleglycerol phosphate <=> Indole + D-Glyceraldehyde 3-phosphate (R02340, EC 4.2.1.20). Catalysed by tryptophan synthase beta chain: CWO_01455.
  Indole => L-Tryptophan. L-Serine + Indole <=> L-Tryptophan + H2O (R00674, EC 4.2.1.20). Catalysed by tryptophan synthase beta chain: CWO_01455.

The pathway described above: Phenylalanine, tyrosine and tryptophan biosynthesis - Buchnera aphidicola LL01 (Acyrthosiphon pisum)
KEGG pathway bua00400
Class: Metabolism > Amino acid metabolism

Modules complete in this genome
  Shikimate pathway, phosphoenolpyruvate + erythrose-4P => chorismate (M00022)
